One subsystem of 1262784.0 (lanl/friendlyNets), a genome-scale metabolic model of Clostridium sp. CAG:245: 27 reactions and 14 genes.
The model file names no subsystems; reactions are grouped by the subsystem or pathway that their identifiers have in BiGG, VMH, KEGG or MetaCyc, so a group may be only a fragment of its pathway.

reaction | equation | compartment | EC | gene rule | PMID
inosine:phosphate alpha-D-ribosyltransferase | Phosphate + Inosine <=> HYXN + Ribose 1-phosphate | cytosol | 2.4.2.1, 2.4.2.15 | CDA58561.1 | -
Deoxyinosine:orthophosphate ribosyltransferase | Deoxyinosine + Phosphate <=> HYXN + deoxyribose-1-phosphate | cytosol | 2.4.2.1, 2.4.2.4 | CDA58561.1 | -
Deoxyadenosine:orthophosphate ribosyltransferase | Deoxyadenosine + Phosphate <=> Adenine + deoxyribose-1-phosphate | cytosol | 2.4.2.1 | CDA58561.1 | -
Adenosine:phosphate alpha-D-ribosyltransferase | Adenosine + Phosphate <=> Adenine + Ribose 1-phosphate | cytosol | 2.4.2.1 | CDA58561.1 | -
guanosine:phosphate alpha-D-ribosyltransferase | Guanosine + Phosphate <=> Guanine + Ribose 1-phosphate | cytosol | 2.4.2.1, 2.4.2.15 | CDA58561.1 | -
Deoxyguanosine:orthophosphate ribosyltransferase | Phosphate + Deoxyguanosine <=> Guanine + deoxyribose-1-phosphate | cytosol | 2.4.2.1, 2.4.2.4 | CDA58561.1 | -
Xanthosine:orthophosphate ribosyltransferase | Xanthosine + Phosphate <=> XAN + Ribose 1-phosphate | cytosol | 2.4.2.-, 2.4.2.1 | CDA58561.1 | -
XTP pyrophosphohydrolase | XTP + H2O => XMP + PPi + 2 H+ | cytosol | 3.6.1.-, 3.6.1.19, 3.6.1.66 | CDA58792.1 | -
guanosine-3',5'-bis(diphosphate) 3'-diphosphohydrolase | Guanosine 3',5'-bis(diphosphate) + H2O => GDP + PPi | cytosol | 3.1.7.2 | CDA58419.1 | -
Inosine 5'-triphosphate pyrophosphohydrolase | ITP + H2O => IMP + PPi + 2 H+ | cytosol | 3.6.1.-, 3.6.1.19, 3.6.1.8 | CDA58792.1 | -
IMP:L-aspartate ligase (GDP-forming) | GTP + L-Aspartate + IMP => Adenylosuccinate + Phosphate + GDP + 2 H+ | cytosol | 6.3.4.4 | CDA58485.1 | -
ATP:AMP phosphotransferase | ATP + AMP + H+ <=> 2 ADP | cytosol | 2.7.4.3 | CDA58382.1 | -
2'-Deoxyguanosine 5'-triphosphate:oxydized-thioredoxin 2'-oxidoreductase | GTP + trdrd => H2O + dGTP + trdox | cytosol | 1.17.4.2 | CDA59409.1 or CDA58359.1 | -
dGTP:pyruvate 2-O-phosphotransferase | dGTP + Pyruvate <=> dGDP + Phosphoenolpyruvate + H+ | cytosol | 2.7.1.40 | CDA58586.1 | -
dATP:pyruvate 2-O-phosphotransferase | Pyruvate + dATP <=> Phosphoenolpyruvate + H+ + dADP | cytosol | 2.7.1.40 | CDA58586.1 | -
ATP:dAMP phosphotransferase | dAMP + ATP + H+ <=> ADP + dADP | cytosol | 2.7.4.11, 2.7.4.3 | CDA58382.1 | -
ATP:(d)GMP phosphotransferase | dGMP + ATP + H+ <=> ADP + dGDP | cytosol | 2.7.4.12, 2.7.4.8 | CDA58849.1 | -
dGTP triphosphohydrolase | H2O + dGTP <=> Deoxyguanosine + Triphosphate | cytosol | 3.1.5.1 | CDA59119.1 | -
GTP:pyruvate 2-O-phosphotransferase | Pyruvate + GTP => GDP + Phosphoenolpyruvate + H+ | cytosol | 2.7.1.40 | CDA58586.1 | -
ATP:GTP 3'-diphosphotransferase | ATP + GTP => Guanosine 5'-triphosphate,3'-diphosphate + AMP + 2 H+ | cytosol | 2.7.6.5 | CDA58721.1 or CDA58419.1 | -
ATP diphosphate-lyase (cyclizing; 3',5'-cyclic-AMP-forming) | ATP => cAMP + PPi + H+ | cytosol | 4.6.1.1 | CDA59238.1 | -
GTP phosphohydrolase (vesicle-releasing) | H2O + GTP => Phosphate + GDP + H+ | cytosol | 3.6.1.15, 3.6.1.5, 3.6.5.1 | CDA58549.1 | -
2'-Deoxyguanosine 5'-diphosphate:oxidized-thioredoxin 2'-oxidoreductase | GDP + trdrd => H2O + dGDP + trdox | cytosol | 1.17.4.1 | CDA59330.1 | -
2'-Deoxyinosine-5'-triphosphate pyrophosphohydrolase | dITP + H2O => dIMP + PPi + 2 H+ | cytosol | 3.6.1.-, 3.6.1.19 | CDA58792.1 | -
ATP:GMP phosphotransferase | ATP + H+ + GMP <=> ADP + GDP | cytosol | 2.7.4.8 | CDA58849.1 | -
2'-Deoxyadenosine 5'-triphosphate:oxydized-thioredoxin 2'-oxidoreductase | ATP + trdrd => H2O + dATP + trdox | cytosol | 1.17.4.2 | CDA59409.1 or CDA58359.1 | -
rxn04457 | 5-Hydroxy-2-oxo-4-ureido-2,5-dihydro-1H-imidazole-5-carboxylate => (R)-Allantoin + CO2 | cytosol | - | - | -

Subsystem: Purine metabolism